Fatty acid biosynthesis in Pseudomonas aeruginosa UCBPP-PA14 (part 1 of 2)
Subsystem of created_PA14_for_model_polisher (Linelili/Creation_Pipeline), a genome-scale metabolic model of Pseudomonas aeruginosa UCBPP-PA14. It holds 147 reactions and 21 genes.

1. (3R)-3-Hydroxydecanoyl-[acyl-carrier-protein]:NADP+ oxidoreductase, EC 1.1.1.100, 2.3.1.85, 2.3.1.86
   NADP + (R)-3-Hydroxydecanoyl-[acyl-carrier protein] <=> NADPH + H+ + 3-oxodecanoyl-acp  (cytosol)
   Genes: PA14_43680

2. (3R)-3-Hydroxybutanoyl-[acyl-carrier protein]:NADP+ oxidoreductase, EC 1.1.1.100, 2.3.1.85, 2.3.1.86
   NADP + (R)-3-Hydroxybutanoyl-[acyl-carrier protein] <=> NADPH + H+ + Acetoacetyl-ACP  (cytosol)
   Genes: PA14_25660
   Note: *JAB 06/20/14 - cleaned up GPR (was (PA2967 or (PA1827 or PA4148 or PA4162 or PA3106 or PA4786 or PA5524)), don't see need for generic reductases) - redox curation, PA2967 is fabG, nadp specific

3. (3R)-3-Hydroxyhexanoyl-[acyl-carrier-protein]:NADP+ oxidoreductase, EC 1.1.1.100, 2.3.1.85, 2.3.1.86
   NADP + D-3-Hydroxyhexanoyl-[acp] <=> NADPH + H+ + 3-Oxohexanoyl-[acp]  (cytosol)
   Genes: PA14_25660
   Note: *JAB 06/20/14 - cleaned up GPR (was (PA2967 or (PA1827 or PA4148 or PA4162 or PA3106 or PA4786 or PA5524)), don't see need for generic reductases) - redox curation, PA2967 is fabG, nadp specific

4. (3R)-3-Hydroxyoctanoyl-[acyl-carrier-protein]:NADP+ oxidoreductase, EC 1.1.1.100, 2.3.1.85, 2.3.1.86
   NADP + (R)-3-Hydroxyoctanoyl-[acyl-carrier protein] <=> NADPH + H+ + 3-oxooctanoyl-acp  (cytosol)
   Genes: PA14_25660
   Note: *JAB 06/20/14 - cleaned up GPR (was (PA2967 or (PA1827 or PA4148 or PA4162 or PA3106 or PA4786 or PA5524)), don't see need for generic reductases) - redox curation, PA2967 is fabG, nadp specific

5. (3R)-3-Hydroxypalmitoyl-[acyl-carrier-protein]:NADP+ oxidoreductase, EC 1.1.1.100, 2.3.1.85, 2.3.1.86
   NADP + R-3-hydroxypalmitoyl-acyl-carrierprotein- <=> NADPH + H+ + 3-oxohexadecanoyl-acp  (cytosol)
   Genes: PA14_25660
   Note: *JAB 06/22/14 - PA2967 is fabG (nadp specific)

6. (3R)-3-Hydroxydodecanoyl-[acyl-carrier-protein]:NADP+ oxidoreductase, EC 1.1.1.100, 2.3.1.85, 2.3.1.86
   NADP + D-3-Hydroxydodecanoyl-[acp] <=> NADPH + H+ + 3-oxododecanoyl-acp  (cytosol)
   Genes: PA14_25660
   Note: *JAB 06/20/14 - cleaned up GPR (was (PA2967 or (PA1827 or PA4148 or PA4162 or PA3106 or PA4786 or PA5524)), don't see need for generic reductases) - redox curation, PA2967 is fabG, nadp specific

7. 3R)-3-Hydroxytetradecanoyl-[acyl-carrier-protein]:NADP+ oxidoreductase, EC 1.1.1.100, 2.3.1.85, 2.3.1.86
   NADP + HMA <=> NADPH + H+ + 3-oxotetradecanoyl-acp  (cytosol)
   Genes: PA14_25660
   Note: *JAB 06/22/14 - PA2967 is fabG (nadp specific)

8. 2,4-dienoyl-CoA reductase (C8), EC 1.3.1.34
   NADPH + H+ + trans,trans-2,3,4,5-tetradehydroacyl-CoA (C8) <=> NADP + Trans-2,3-didehydroacyl-CoA (C8)  (cytosol)
   Genes: PA14_24170 or PA14_63640
   Evidence: PMID 2361950
   Note: *JAB 06/30/14 - Imamura et al. 1990. indicates NADPH dependence

9. (3R)-3-Hydroxybutanoyl-[acyl-carrier-protein] hydro-lyase, EC 2.3.1.85, 2.3.1.86, 4.2.1.58, 4.2.1.60, 4.2.1.61
   D-3-Hydroxydodecanoyl-[acp] <=> H2O + (2E)-Dodecenoyl-[acp]  (cytosol)
   Genes: PA14_17190 or PA14_43680

10. Dodecanoyl-[acyl-carrier protein] malonyl-CoA, EC 1.3.1.10, 2.3.1.85
   NADPH + H+ + (2E)-Dodecenoyl-[acp] => NADP + Dodecanoyl-ACP  (cytosol)
   Genes: PA14_45430
   Note: *JAB 06/29/14 - reference from PGD to nadp specificity; *JAB 12/12/13 - req. for cpd15531[c] synthesis, direct translation from Burk for lipid pathway GPRs, needs curation based on literature, originally (BCAL2689 - 1e-62) or (BCAL1425 - no match geq1e-30)

11. S-2-hydroxylauroyl-ACP synthase
   0.5 O2 + Dodecanoyl-ACP => 2-hydroxydodecanoyl-[acyl-carrier protein]  (cytosol)
   Genes: PA14_58550 or PA14_52150
   Note: *JAB 04/02/14 - made forward to prevent O2 generation in anaerobic conditions; *ASB 03/28/14 - tentative subsystem assignment

12. Dodecanoyl-[acyl-carrier-protein]:malonyl-[acyl-carrier-protein]  C-acyltransferase, EC 2.3.1.41, 2.3.1.85, 2.3.1.86, 2.3.1.179, 2.3.1.180
   H+ + Dodecanoyl-ACP + Malonyl-acyl-carrierprotein- => CO2 + 3-oxotetradecanoyl-acp + ACP  (cytosol)
   Genes: PA14_43690

13. acetyl-CoA[acyl-carrier-protein] S-acetyltransferase, EC 2.3.1.179, 2.3.1.180, 2.3.1.38, 2.3.1.41, 2.3.1.85, 2.3.1.86
   Acetyl-CoA + ACP <=> CoA + Acetyl-ACP  (cytosol)
   Genes: (PA14_20950 and PA14_46490) or (PA14_25690 and PA14_20950)
   Note: *JAB 12/12/13 - req. for cpd15531[c] synthesis, direct translation from Burk for lipid pathway GPRs, needs curation based on literature, originally from iPY1537: PA3333 leq BCAL0992 (1e-55),PA2965 leq BCAL0996 (1e-128), PA1373 leq BCAL2874 and BCAL2878))

14. Acyl-[acyl-carrier-protein]:malonyl-[acyl-carrier-protein] C-acyltransferase (decarboxylating), EC 2.3.1.41, 2.3.1.85, 2.3.1.86, 2.3.1.179, 2.3.1.180
   H+ + Malonyl-acyl-carrierprotein- + Acetyl-ACP => CO2 + Acetoacetyl-ACP + ACP  (cytosol)
   Genes: PA14_68360 or PA14_25690 or PA14_43690

15. 12-methyl-tetra-decanoyl-ACP:[acyl-carrier-protein] transferase, EC 2.3.1.0
   CoA + 12-methyl-tetra-decanoyl-ACP <=> fa4coa + ACP  (cytosol)
   Genes: PA14_25650
   Note: *JAB 12/19/13 - fatty acid and lipid pathways from Burk mods, GPRs double checked by JAB

16. 12-methyl-tridecanoyl-ACP:[acyl-carrier-protein] transferase, EC 2.3.1.0
   CoA + 12-methyl-tridecanoyl-ACP <=> fa1coa + ACP  (cytosol)
   Genes: PA14_25650
   Note: *JAB 12/19/13 - fatty acid and lipid pathways from Burk mods, GPRs double checked by JAB

17. 13-methyl-tetra-decanoyl-ACP:[acyl-carrier-protein] transferase, EC 2.3.1.0
   CoA + 13-methyl-tetra-decanoyl-ACP <=> fa3coa + ACP  (cytosol)
   Genes: PA14_25650
   Note: *JAB 12/19/13 - fatty acid and lipid pathways from Burk mods, GPRs double checked by JAB

18. 14-methyl-hexa-decanoyl-ACP:[acyl-carrier-protein] transferase, EC 2.3.1.0
   CoA + 14-methyl-hexa-decanoyl-ACP <=> fa12coa + ACP  (cytosol)
   Genes: PA14_25650
   Note: *JAB 12/19/13 - fatty acid and lipid pathways from Burk mods, GPRs double checked by JAB

19. 14-methyl-pentadecanoyl-ACP:[acyl-carrier-protein] transferase, EC 2.3.1.0
   CoA + 14-methyl-pentadecanoyl-ACP <=> fa6coa + ACP  (cytosol)
   Genes: PA14_25650
   Note: *JAB 12/19/13 - fatty acid and lipid pathways from Burk mods, GPRs double checked by JAB

20. 15-methyl-hexa-decanoyl-ACP:[acyl-carrier-protein] transferase, EC 2.3.1.0
   CoA + 15-methyl-hexa-decanoyl-ACP <=> fa11coa + ACP  (cytosol)
   Genes: PA14_25650
   Note: *JAB 12/19/13 - fatty acid and lipid pathways from Burk mods, GPRs double checked by JAB

21. 2-methylbutanoyl-CoA:[acyl-carrier-protein] transferase, EC 2.3.1.0
   2-Methylbutyryl-CoA + ACP <=> CoA + 2-methylbutyryl-ACP  (cytosol)
   Genes: PA14_25650
   Note: *JAB 12/19/13 - fatty acid and lipid pathways from Burk mods, GPRs double checked by JAB

22. 4-methyl-3-oxo-hexanoyl-ACP:malonyl-[acyl-carrier-protein] C-acyltransferase (decarboxylating), EC 2.3.1.0
   H+ + Malonyl-acyl-carrierprotein- + 2-methylbutyryl-ACP => CO2 + ACP + 4-methyl-3-oxo-hexanoyl-ACP  (cytosol)
   Genes: PA14_43690
   Note: *JAB 12/19/13 - fatty acid and lipid pathways from Burk mods, GPRs double checked by JAB

23. 2-methylpropionyl-CoA:[acyl-carrier-protein] transferase, EC 2.3.1.0
   Isobutyryl-CoA + ACP <=> CoA + isobutyryl-ACP  (cytosol)
   Genes: PA14_25650
   Note: *JAB 12/19/13 - fatty acid and lipid pathways from Burk mods, GPRs double checked by JAB

24. 2-methylpropionyl-ACP:malonyl-[acyl-carrier-protein] C-acyltransferase (decarboxylating), EC 2.3.1.0
   H+ + Malonyl-acyl-carrierprotein- + isobutyryl-ACP => CO2 + ACP + 4-methyl-3-oxo-pentanoyl-ACP  (cytosol)
   Genes: PA14_43690
   Note: *JAB 12/19/13 - fatty acid and lipid pathways from Burk mods, GPRs double checked by JAB

25. 3-methylbutanoyl-CoA:[acyl-carrier-protein] transferase, EC 2.3.1.0
   Isovaleryl-CoA + ACP <=> CoA + isovaleryl-ACP  (cytosol)
   Genes: PA14_25650
   Note: *JAB 12/19/13 - fatty acid and lipid pathways from Burk mods, GPRs double checked by JAB

26. 3-methylbutanoyl-ACP:malonyl-[acyl-carrier-protein] C-acyltransferase (decarboxylating), EC 2.3.1.0
   H+ + Malonyl-acyl-carrierprotein- + isovaleryl-ACP => CO2 + ACP + 5-methyl-3-oxo-hexanoyl-ACP  (cytosol)
   Genes: PA14_43690
   Note: *JAB 12/19/13 - fatty acid and lipid pathways from Burk mods, GPRs double checked by JAB

27. hexadecanoyl-ACP:[acyl-carrier-protein] transferase, EC 2.3.1.2
   CoA + hexadecanoyl-acp <=> Palmitoyl-CoA + ACP  (cytosol)
   Genes: PA14_25650
   Note: *JAB 12/19/13 - fatty acid and lipid pathways from Burk mods, GPRs double checked by JAB

28. Malonyl-CoA-ACP transacylase, EC 2.3.1.0, 2.3.1.39, 2.3.1.85, 2.3.1.86
   Malonyl-CoA + ACP <=> CoA + Malonyl-acyl-carrierprotein-  (cytosol)
   Genes: PA14_25650

29. 3-oxoacyl-[acyl-carrier-protein] synthase (n-C18:1), EC 2.3.1.41
   H+ + Malonyl-acyl-carrierprotein- + Hexadecenoyl-ACP => CO2 + ACP + 3-oxo-cis-vacc-11-enoyl-[acyl-carrier protein]  (cytosol)
   Genes: (PA14_20950 and PA14_46490) or (PA14_25690 and PA14_20950)
   Note: *JAB 12/13/13 - req. for cpd15534[c] synthesis, direct translation from Burk for lipid pathway GPRs, needs curation based on literature, switched rPY00158 for rxn08002, originally PA3333 leq BCAL0992 (1e-55),PA2965 leq BCAL0996 (1e-128), PA1373 leq BCAL2874 and BCAL2878))

30. stearyl-ACP:[acyl-carrier-protein] transferase, EC 2.3.1.3
   CoA + Octodecanoyl-ACP <=> strcoa + ACP  (cytosol)
   Genes: PA14_25650
   Note: *JAB 12/19/13 - fatty acid and lipid pathways from Burk mods, GPRs double checked by JAB

31. tetradecanoyl-ACP:[acyl-carrier-protein] transferase, EC 2.3.1.1
   CoA + Myristoyl-ACP <=> Myristoyl-CoA + ACP  (cytosol)
   Genes: PA14_25650
   Note: *JAB 12/19/13 - fatty acid and lipid pathways from Burk mods, GPRs double checked by JAB

32. 3-oxoacyl-[acyl-carrier-protein] reductase (n-C18:1), EC 1.1.1.100
   NADPH + H+ + 3-oxo-cis-vacc-11-enoyl-[acyl-carrier protein] <=> NADP + (R)-3-hydroxy-cis-vacc-11-enoyl-[acyl-carrier protein]  (cytosol)
   Genes: PA14_25660
   Note: *JAB 12/13/13 - req. for cpd15534[c] synthesis, direct translation from Burk for lipid pathway GPRs, needs curation based on literature, switched rPY00157 for rxn07993, originally (BCAL0846 - PA2967, 1e-35, fabG) or (BCAL0994 - PA2967, 2e-75, fabG) or (BCAL1151 - PA4089, 1e-29, not included) or (BCAL1425 - PA2142, 5e-28, not included) or (BCAL2386 - PA1344, 4e-31) or (BCAL2624 - PA1649, 5e-34) or (BCAL2689 - PA1470, 1e-62) or (BCAM0640 - PA2967, 3e-24) or (BCAM1625 - PA1649, 4e-19) or (BCAM1949 - PA1827, 9e-65) or (BCAM2001 - PA4089, 4e-62, 3-ketoacyl-ACP reductase) or (BCAM2283 - PA5521, 1e-2

33. 3-hydroxyacyl-[acyl-carrier-protein] dehydratase (n-C18:1), EC 4.2.1.0
   (R)-3-hydroxy-cis-vacc-11-enoyl-[acyl-carrier protein] <=> H2O + trans-3-cis-11-vacceoyl-[acyl-carrier protein]  (cytosol)
   Genes: PA14_17190
   Note: *JAB 12/13/13 - req. for cpd15534[c] synthesis, direct translation from Burk for lipid pathway GPRs, needs curation based on literature, switched rPY00156 for rxn07980, originally BCAL2080 - 4e-28

34. Malonyl-ACP decarboxylase, EC 2.3.1.39, 2.3.1.85, 2.3.1.86
   H+ + Malonyl-acyl-carrierprotein- => CO2 + Acetyl-ACP  (cytosol)
   Genes: PA14_46490 or PA14_25690

35. 10-methyl-dodecanoyl-ACP:malonyl-[acyl-carrier-protein] C-acyltransferase (decarboxylating), EC 2.3.1.0
   H+ + Malonyl-acyl-carrierprotein- + 10-methyl-dodecanoyl-ACP => CO2 + ACP + 12-methyl-3-oxo-tetra-decanoyl-ACP  (cytosol)
   Genes: PA14_43690
   Note: *JAB 12/19/13 - fatty acid and lipid pathways from Burk mods, GPRs double checked by JAB

36. 12-methyl-3-oxo-tetra-decanoyl-ACP:NADP+ oxidoreductase, EC 1.1.1.0
   NADPH + H+ + 12-methyl-3-oxo-tetra-decanoyl-ACP <=> NADP + 12-methyl-3-hydroxy-tetra-decanoyl-ACP  (cytosol)
   Genes: PA14_25660
   Note: *JAB 02/19/14 - PA2967 is fabG (nadp specific), PA4389 is not annotated but a good match to PA2967 and apparently essential. Removing PA4389 for now because PA2967 is the canonical gene performing this function and has been studied, Other genes removed include: (PA1827) or (PA4089) or (PA2142) or (PA5524) *JAB 12/19/13 - fatty acid and lipid pathways from Burk mods, GPRs double checked by JAB

37. 12-methyl-3-hydroxy-tetra-decanoyl-ACP hydro-lyase, EC 4.2.1.0
   12-methyl-3-hydroxy-tetra-decanoyl-ACP <=> H2O + 12-methyl-trans-tetra-dec-2-enoyl-ACP  (cytosol)
   Genes: PA14_17190
   Note: *JAB 12/19/13 - fatty acid and lipid pathways from Burk mods, GPRs double checked by JAB

38. 12-methyl-trans-tetra-dec-2-enoyl-ACP:NAD+ oxidoreductase (A-specific), EC 1.3.1.0
   NADH + H+ + 12-methyl-trans-tetra-dec-2-enoyl-ACP => NAD + 12-methyl-tetra-decanoyl-ACP  (cytosol)
   Genes: PA14_41170
   Note: *JAB 06/22/14 - fabI (nad specific); JAB 12/19/13 - fatty acid and lipid pathways from Burk mods, GPRs double checked by JAB

39. 12-methyl-tetra-decanoyl-ACP:malonyl-[acyl-carrier-protein] C-acyltransferase (decarboxylating), EC 2.3.1.0
   H+ + Malonyl-acyl-carrierprotein- + 12-methyl-tetra-decanoyl-ACP => CO2 + ACP + 14-methyl-3-oxo-hexa-decanoyl-ACP  (cytosol)
   Genes: PA14_43690
   Note: *JAB 12/19/13 - fatty acid and lipid pathways from Burk mods, GPRs double checked by JAB

40. 14-methyl-3-oxo-hexa-decanoyl-ACP:NADP+ oxidoreductase, EC 1.1.1.0
   NADPH + H+ + 14-methyl-3-oxo-hexa-decanoyl-ACP <=> NADP + 14-methyl-3-hydroxy-hexa-decanoyl-ACP  (cytosol)
   Genes: PA14_25660
   Note: *JAB 02/19/14 - PA2967 is fabG (nadp specific), PA4389 is not annotated but a good match to PA2967 and apparently essential. Removing PA4389 for now because PA2967 is the canonical gene performing this function and has been studied, Other genes removed include: (PA1827) or (PA4089) or (PA2142) or (PA5524) *JAB 12/19/13 - fatty acid and lipid pathways from Burk mods, GPRs double checked by JAB

41. 14-methyl-3-hydroxy-hexa-decanoyl-ACP hydro-lyase, EC 4.2.1.0
   14-methyl-3-hydroxy-hexa-decanoyl-ACP <=> H2O + 14-methyl-trans-hexa-dec-2-enoyl-ACP  (cytosol)
   Genes: PA14_17190
   Note: *JAB 12/19/13 - fatty acid and lipid pathways from Burk mods, GPRs double checked by JAB

42. 14-methyl-trans-hexa-dec-2-enoyl-ACP:NAD+ oxidoreductase (A-specific), EC 1.3.1.0
   NADH + H+ + 14-methyl-trans-hexa-dec-2-enoyl-ACP => NAD + 14-methyl-hexa-decanoyl-ACP  (cytosol)
   Genes: PA14_41170
   Note: *JAB 06/22/14 - fabI (nad specific); JAB 12/19/13 - fatty acid and lipid pathways from Burk mods, GPRs double checked by JAB

43. 10-methyl-undecanoyl-ACP:malonyl-[acyl-carrier-protein] C-acyltransferase (decarboxylating), EC 2.3.1.0
   H+ + Malonyl-acyl-carrierprotein- + 10-methyl-undecanoyl-ACP => CO2 + ACP + 12-methyl-3-oxo-tridecanoyl-ACP  (cytosol)
   Genes: PA14_43690
   Note: *JAB 12/19/13 - fatty acid and lipid pathways from Burk mods, GPRs double checked by JAB

44. 12-methyl-3-oxo-tridecanoyl-ACP:NADP+ oxidoreductase, EC 1.1.1.0
   NADPH + H+ + 12-methyl-3-oxo-tridecanoyl-ACP <=> NADP + 12-methyl-3-hydroxy-tridecanoyl-ACP  (cytosol)
   Genes: PA14_25660
   Note: *JAB 02/19/14 - PA2967 is fabG (nadp specific), PA4389 is not annotated but a good match to PA2967 and apparently essential. Removing PA4389 for now because PA2967 is the canonical gene performing this function and has been studied, Other genes removed include: (PA1827) or (PA4089) or (PA2142) or (PA5524) *JAB 12/19/13 - fatty acid and lipid pathways from Burk mods, GPRs double checked by JAB

45. 12-methyl-3-hydroxy-tridecanoyl-ACP hydro-lyase, EC 4.2.1.0
   12-methyl-3-hydroxy-tridecanoyl-ACP <=> H2O + 12-methyl-trans-tridec-2-enoyl-ACP  (cytosol)
   Genes: PA14_17190
   Note: *JAB 12/19/13 - fatty acid and lipid pathways from Burk mods, GPRs double checked by JAB

46. 12-methyl-trans-tridec-2-enoyl-ACP:NAD+ oxidoreductase (A-specific), EC 1.3.1.0
   NADH + H+ + 12-methyl-trans-tridec-2-enoyl-ACP => NAD + 12-methyl-tridecanoyl-ACP  (cytosol)
   Genes: PA14_41170
   Note: *JAB 06/22/14 - fabI (nad specific); JAB 12/19/13 - fatty acid and lipid pathways from Burk mods, GPRs double checked by JAB

47. 12-methyl-tridecanoyl-ACP:malonyl-[acyl-carrier-protein] C-acyltransferase (decarboxylating), EC 2.3.1.0
   H+ + Malonyl-acyl-carrierprotein- + 12-methyl-tridecanoyl-ACP => CO2 + ACP + 14-methyl-3-oxo-pentadecanoyl-ACP  (cytosol)
   Genes: PA14_43690
   Note: *JAB 12/19/13 - fatty acid and lipid pathways from Burk mods, GPRs double checked by JAB

48. 14-methyl-3-oxo-pentadecanoyl-ACP:NADP+ oxidoreductase, EC 1.1.1.0
   NADPH + H+ + 14-methyl-3-oxo-pentadecanoyl-ACP <=> NADP + 14-methyl-3-hydroxy-pentadecanoyl-ACP  (cytosol)
   Genes: PA14_25660
   Note: *JAB 02/19/14 - PA2967 is fabG (nadp specific), PA4389 is not annotated but a good match to PA2967 and apparently essential. Removing PA4389 for now because PA2967 is the canonical gene performing this function and has been studied, Other genes removed include: (PA1827) or (PA4089) or (PA2142) or (PA5524) *JAB 12/19/13 - fatty acid and lipid pathways from Burk mods, GPRs double checked by JAB

49. 14-methyl-3-hydroxy-pentadecanoyl-ACP hydro-lyase, EC 4.2.1.0
   14-methyl-3-hydroxy-pentadecanoyl-ACP <=> H2O + 14-methyl-trans-pentadec-2-enoyl-ACP  (cytosol)
   Genes: PA14_17190
   Note: *JAB 12/19/13 - fatty acid and lipid pathways from Burk mods, GPRs double checked by JAB

50. 14-methyl-trans-pentadec-2-enoyl-ACP:NAD+ oxidoreductase (A-specific), EC 1.3.1.0
   NADH + H+ + 14-methyl-trans-pentadec-2-enoyl-ACP => NAD + 14-methyl-pentadecanoyl-ACP  (cytosol)
   Genes: PA14_41170
   Note: *JAB 06/22/14 - fabI (nad specific); JAB 12/19/13 - fatty acid and lipid pathways from Burk mods, GPRs double checked by JAB

51. 11-methyl-dodecanoyl-ACP:malonyl-[acyl-carrier-protein] C-acyltransferase (decarboxylating), EC 2.3.1.0
   H+ + Malonyl-acyl-carrierprotein- + 11-methyl-dodecanoyl-ACP => CO2 + ACP + 13-methyl-3-oxo-tetra-decanoyl-ACP  (cytosol)
   Genes: PA14_43690
   Note: *JAB 12/19/13 - fatty acid and lipid pathways from Burk mods, GPRs double checked by JAB

52. 13-methyl-3-oxo-tetra-decanoyl-ACP:NADP+ oxidoreductase, EC 1.1.1.0
   NADPH + H+ + 13-methyl-3-oxo-tetra-decanoyl-ACP <=> NADP + 13-methyl-3-hydroxy-tetra-decanoyl-ACP  (cytosol)
   Genes: PA14_25660
   Note: *JAB 02/19/14 - PA2967 is fabG (nadp specific), PA4389 is not annotated but a good match to PA2967 and apparently essential. Removing PA4389 for now because PA2967 is the canonical gene performing this function and has been studied, Other genes removed include: (PA1827) or (PA4089) or (PA2142) or (PA5524) *JAB 12/19/13 - fatty acid and lipid pathways from Burk mods, GPRs double checked by JAB

53. 13-methyl-3-hydroxy-tetra-decanoyl-ACP hydro-lyase, EC 4.2.1.0
   13-methyl-3-hydroxy-tetra-decanoyl-ACP <=> H2O + 13-methyl-trans-tetra-dec-2-enoyl-ACP  (cytosol)
   Genes: PA14_17190
   Note: *JAB 12/19/13 - fatty acid and lipid pathways from Burk mods, GPRs double checked by JAB

54. 13-methyl-trans-tetra-dec-2-enoyl-ACP:NAD+ oxidoreductase (A-specific), EC 1.3.1.0
   NADH + H+ + 13-methyl-trans-tetra-dec-2-enoyl-ACP => NAD + 13-methyl-tetra-decanoyl-ACP  (cytosol)
   Genes: PA14_41170
   Note: *JAB 06/22/14 - fabI (nad specific); JAB 12/19/13 - fatty acid and lipid pathways from Burk mods, GPRs double checked by JAB

55. 13-methyl-tetra-decanoyl-ACP:malonyl-[acyl-carrier-protein] C-acyltransferase (decarboxylating), EC 2.3.1.0
   H+ + Malonyl-acyl-carrierprotein- + 13-methyl-tetra-decanoyl-ACP => CO2 + ACP + 15-methyl-3-oxo-hexa-decanoyl-ACP  (cytosol)
   Genes: PA14_43690
   Note: *JAB 12/19/13 - fatty acid and lipid pathways from Burk mods, GPRs double checked by JAB

56. 15-methyl-3-oxo-hexa-decanoyl-ACP:NADP+ oxidoreductase, EC 1.1.1.0
   NADPH + H+ + 15-methyl-3-oxo-hexa-decanoyl-ACP <=> NADP + 15-methyl-3-hydroxy-hexa-decanoyl-ACP  (cytosol)
   Genes: PA14_25660
   Note: *JAB 02/19/14 - PA2967 is fabG (nadp specific), PA4389 is not annotated but a good match to PA2967 and apparently essential. Removing PA4389 for now because PA2967 is the canonical gene performing this function and has been studied, Other genes removed include: (PA1827) or (PA4089) or (PA2142) or (PA5524) *JAB 12/19/13 - fatty acid and lipid pathways from Burk mods, GPRs double checked by JAB

57. 15-methyl-3-hydroxy-hexa-decanoyl-ACP hydro-lyase, EC 4.2.1.0
   15-methyl-3-hydroxy-hexa-decanoyl-ACP <=> H2O + 15-methyl-trans-hexa-dec-2-enoyl-ACP  (cytosol)
   Genes: PA14_17190
   Note: *JAB 12/19/13 - fatty acid and lipid pathways from Burk mods, GPRs double checked by JAB

58. 15-methyl-trans-hexa-dec-2-enoyl-ACP:NAD+ oxidoreductase (A-specific), EC 1.3.1.0
   NADH + H+ + 15-methyl-trans-hexa-dec-2-enoyl-ACP => NAD + 15-methyl-hexa-decanoyl-ACP  (cytosol)
   Genes: PA14_41170
   Note: *JAB 06/22/14 - fabI (nad specific); JAB 12/19/13 - fatty acid and lipid pathways from Burk mods, GPRs double checked by JAB

59. 3-Oxooctodecanoyl-ACP:malonyl-[acyl-carrier-protein] C-acyltransferase (decarboxylating), EC 2.3.1.0
   H+ + hexadecanoyl-acp + Malonyl-acyl-carrierprotein- => CO2 + ACP + 3-Oxooctodecanoyl-ACP  (cytosol)
   Genes: PA14_43690
   Note: *JAB 12/19/13 - fatty acid and lipid pathways from Burk mods, GPRs double checked by JAB

60. 3-Hydroxyoctodecanoyl-ACP:NADP+ oxidoreductase, EC 1.1.1.0
   NADPH + H+ + 3-Oxooctodecanoyl-ACP <=> NADP + 3-Hydroxyoctodecanoyl-ACP  (cytosol)
   Genes: PA14_25660
   Note: *JAB 02/19/14 - PA2967 is fabG (nadp specific), PA4389 is not annotated but a good match to PA2967 and apparently essential. Removing PA4389 for now because PA2967 is the canonical gene performing this function and has been studied, Other genes removed include: (PA1827) or (PA4089) or (PA2142) or (PA5524) *JAB 12/19/13 - fatty acid and lipid pathways from Burk mods, GPRs double checked by JAB

61. trans-Octodec-2-enoyl-ACP hydro-lyase, EC 4.2.1.0
   3-Hydroxyoctodecanoyl-ACP <=> H2O + trans-Octodec-2-enoyl-ACP  (cytosol)
   Genes: PA14_17190
   Note: *JAB 12/19/13 - fatty acid and lipid pathways from Burk mods, GPRs double checked by JAB

62. trans-Octodec-2-enoyl-ACP:NAD+ oxidoreductase (A-specific), EC 1.3.1.0
   NADH + H+ + trans-Octodec-2-enoyl-ACP => NAD + Octodecanoyl-ACP  (cytosol)
   Genes: PA14_41170
   Note: *JAB 06/22/14 - fabI (nad specific); JAB 12/19/13 - fatty acid and lipid pathways from Burk mods, GPRs double checked by JAB

63. 4-methyl-hexanoyl-ACP:malonyl-[acyl-carrier-protein] C-acyltransferase (decarboxylating), EC 2.3.1.0
   H+ + Malonyl-acyl-carrierprotein- + 4-methyl-hexanoyl-ACP => CO2 + ACP + 6-methyl-3-oxo-octanoyl-ACP  (cytosol)
   Genes: PA14_43690
   Note: *JAB 12/19/13 - fatty acid and lipid pathways from Burk mods, GPRs double checked by JAB

64. 6-methyl-3-oxo-octanoyl-ACP:NADP+ oxidoreductase, EC 1.1.1.0
   NADPH + H+ + 6-methyl-3-oxo-octanoyl-ACP <=> NADP + 6-methyl-3-hydroxy-octanoyl-ACP  (cytosol)
   Genes: PA14_25660
   Note: *JAB 02/19/14 - PA2967 is fabG (nadp specific), PA4389 is not annotated but a good match to PA2967 and apparently essential. Removing PA4389 for now because PA2967 is the canonical gene performing this function and has been studied, Other genes removed include: (PA1827) or (PA4089) or (PA2142) or (PA5524) *JAB 12/19/13 - fatty acid and lipid pathways from Burk mods, GPRs double checked by JAB

65. 6-methyl-3-hydroxy-octanoyl-ACP hydro-lyase, EC 4.2.1.0
   6-methyl-3-hydroxy-octanoyl-ACP <=> H2O + 6-methyl-trans-oct-2-enoyl-ACP  (cytosol)
   Genes: PA14_17190
   Note: *JAB 12/19/13 - fatty acid and lipid pathways from Burk mods, GPRs double checked by JAB

66. 6-methyl-trans-oct-2-enoyl-ACP:NAD+ oxidoreductase (A-specific), EC 1.3.1.0
   NADH + H+ + 6-methyl-trans-oct-2-enoyl-ACP => NAD + 6-methyl-octanoyl-ACP  (cytosol)
   Genes: PA14_41170
   Note: *JAB 06/22/14 - fabI (nad specific); JAB 12/19/13 - fatty acid and lipid pathways from Burk mods, GPRs double checked by JAB

67. 6-methyl-octanoyl-ACP:malonyl-[acyl-carrier-protein] C-acyltransferase (decarboxylating), EC 2.3.1.0
   H+ + Malonyl-acyl-carrierprotein- + 6-methyl-octanoyl-ACP => CO2 + ACP + 8-methyl-3-oxo-decanoyl-ACP  (cytosol)
   Genes: PA14_43690
   Note: *JAB 12/19/13 - fatty acid and lipid pathways from Burk mods, GPRs double checked by JAB

68. 8-methyl-3-oxo-decanoyl-ACP:NADP+ oxidoreductase, EC 1.1.1.0
   NADPH + H+ + 8-methyl-3-oxo-decanoyl-ACP <=> NADP + 8-methyl-3-hydroxy-decanoyl-ACP  (cytosol)
   Genes: PA14_25660
   Note: *JAB 02/19/14 - PA2967 is fabG (nadp specific), PA4389 is not annotated but a good match to PA2967 and apparently essential. Removing PA4389 for now because PA2967 is the canonical gene performing this function and has been studied, Other genes removed include: (PA1827) or (PA4089) or (PA2142) or (PA5524) *JAB 12/19/13 - fatty acid and lipid pathways from Burk mods, GPRs double checked by JAB

69. 8-methyl-3-hydroxy-decanoyl-ACP hydro-lyase, EC 4.2.1.0
   8-methyl-3-hydroxy-decanoyl-ACP <=> H2O + 8-methyl-trans-dec-2-enoyl-ACP  (cytosol)
   Genes: PA14_17190
   Note: *JAB 12/19/13 - fatty acid and lipid pathways from Burk mods, GPRs double checked by JAB

70. 8-methyl-trans-dec-2-enoyl-ACP:NAD+ oxidoreductase (A-specific), EC 1.3.1.0
   NADH + H+ + 8-methyl-trans-dec-2-enoyl-ACP => NAD + 8-methyl-decanoyl-ACP  (cytosol)
   Genes: PA14_41170
   Note: *JAB 06/22/14 - fabI (nad specific); JAB 12/19/13 - fatty acid and lipid pathways from Burk mods, GPRs double checked by JAB

71. 8-methyl-decanoyl-ACP:malonyl-[acyl-carrier-protein] C-acyltransferase (decarboxylating), EC 2.3.1.0
   H+ + Malonyl-acyl-carrierprotein- + 8-methyl-decanoyl-ACP => CO2 + ACP + 10-methyl-3-oxo-dodecanoyl-ACP  (cytosol)
   Genes: PA14_43690
   Note: *JAB 12/19/13 - fatty acid and lipid pathways from Burk mods, GPRs double checked by JAB

72. 10-methyl-3-oxo-dodecanoyl-ACP:NADP+ oxidoreductase, EC 1.1.1.0
   NADPH + H+ + 10-methyl-3-oxo-dodecanoyl-ACP <=> NADP + 10-methyl-3-hydroxy-dodecanoyl-ACP  (cytosol)
   Genes: PA14_25660
   Note: *JAB 02/19/14 - PA2967 is fabG (nadp specific), PA4389 is not annotated but a good match to PA2967 and apparently essential. Removing PA4389 for now because PA2967 is the canonical gene performing this function and has been studied, Other genes removed include: (PA1827) or (PA4089) or (PA2142) or (PA5524) *JAB 12/19/13 - fatty acid and lipid pathways from Burk mods, GPRs double checked by JAB